# Phosphatidylcholine Biosynthesis PC(22:0/16:0) (SMP0166614)

Organism: Rattus norvegicus
Category: Metabolite Pathway / Metabolic

## Reactions among these elements
1. Ethanolamine + Adenosine triphosphate => O-Phosphoethanolamine + Adenosine diphosphate + Hydrogen Ion; enzyme: Choline/ethanolamine kinase (Chka)
2. Cytidine triphosphate + O-Phosphoethanolamine => Pyrophosphate + CDP-ethanolamine; enzyme: Ethanolamine-phosphate cytidylyltransferase (Pcyt2)
3. CDP-ethanolamine + DG(22:0/16:0/0:0) => Cytidine monophosphate + PE(22:0/16:0); enzyme: Choline/ethanolaminephosphotransferase
4. S-Adenosylmethionine + PE(22:0/16:0) => S-Adenosylhomocysteine + PE-NMe(22:0/16:0); enzyme: Phosphatidylethanolamine N-methyltransferase
5. PE-NMe(22:0/16:0) + S-Adenosylmethionine => PE-NMe2(22:0/16:0) + S-Adenosylhomocysteine; enzyme: Phosphatidylethanolamine N-methyltransferase
6. S-Adenosylmethionine + PE-NMe2(22:0/16:0) => S-Adenosylhomocysteine + PC(22:0/16:0); enzyme: Phosphatidylethanolamine N-methyltransferase
7. Choline + Adenosine triphosphate => Phosphorylcholine + Adenosine diphosphate; enzyme: Choline/ethanolamine kinase (Chka)
8. Phosphorylcholine + Cytidine triphosphate + Hydrogen Ion => CDP-Choline + Pyrophosphate; enzyme: Choline-phosphate cytidylyltransferase (Pcyt1a)
9. CDP-Choline + DG(22:0/16:0/0:0) => Cytidine monophosphate + Hydrogen Ion + PC(22:0/16:0); enzyme: Choline/ethanolaminephosphotransferase
10. Phosphorylcholine => CDP-Choline; enzyme: Choline-phosphate cytidylyltransferase A (Pcyt2)
11. PS(22:0/16:0) => PE(22:0/16:0) + Carbon dioxide; enzyme: Phosphatidylserine decarboxylase

## Proteins
Ethanolamine-phosphate cytidylyltransferase (Pcyt2, Q6AZ30); Ethanolamine-phosphate cytidylyltransferase (Pcyt2, O88637); Phosphatidylethanolamine N-methyltransferase (Pemt, Q08388); Phosphatidylethanolamine N-methyltransferase (Pemt, Q5BK89); Choline-phosphate cytidylyltransferase; Choline/ethanolamine kinase; Choline/EthanolaminePhosphoTransferase

## Genes in the diagram
Pcyt1b, Etnk2, Selenoi, Pisd

## Metabolites
Adenosine diphosphate; Adenosine triphosphate; Carbon dioxide; CDP-Choline; CDP-ethanolamine; Choline; Cytidine monophosphate; Cytidine triphosphate; DG(22:0/16:0/0:0); Ethanolamine; Hydrogen Ion; O-Phosphoethanolamine; PC(22:0/16:0); PE(22:0/16:0); PE-NMe(22:0/16:0); PE-NMe2(22:0/16:0); Phosphorylcholine; PS(22:0/16:0); Pyrophosphate; S-Adenosylhomocysteine; S-Adenosylmethionine

## Description
Phosphatidylcholines (PC) are a class of phospholipids that incorporate a phosphocholine headgroup into a diacylglycerol backbone. They are the most abundant phospholipid in eukaryotic cell membranes and has both structural and signalling roles. In eukaryotes, there exist two phosphatidylcholine biosynthesis pathways: the Kennedy pathway and the methylation pathway. The Kennedy pathway begins with the direct phosphorylation of free choline into phosphocholine followed by conversion into CDP-choline and subsequently phosphatidylcholine. It is the major synthesis route in animals. The methylation pathway involves the 3 successive methylations of phosphatidylethanolamine to form phosphatidylcholine. The first reaction of the Kennedy pathway involves the cytosol-localized enzyme choline/ethanolamine kinase catalyzing the conversion of choline into phosphocholine. Second, choline-phosphate cytidylyltransferase, localized to the endoplasmic reticulum membrane, catalyzes the conversion of phosphocholine to CDP-choline. Last, choline/ethanolaminephosphotransferase catalyzes phosphatidylcholine biosynthesis from CDP-choline. It requires either magnesium or manganese ions as cofactors. A parallel Kennedy pathway forms phosphatidylethanolamine from ethanolamine - the only difference being a different enzyme, ethanolamine-phosphate cytidylyltransferase, catalyzing the second step. Phosphatidylethanolamine is also synthesized from phosphatidylserine in the mitochondrial membrane by phosphatidylserine decarboxylase. Phosphatidylethanolamine funnels into the methylation pathway in which phosphatidylethanolamine N-methyltransferase (PEMT) then catalyzes three sequential N-methylation steps to convert phosphatidylethanolamine to phosphatidylcholine. PEMT uses S-adenosyl-L-methionine as a methyl donor.

## References
PMID 10493918, PMID 15489334, PMID 22673903, PMID 15057822, PMID 15632090